Pathway: Benzoate degradation - Salinibacterium sp. UTAS2018
KEGG pathway sala00362
Organism: Salinibacterium sp. UTAS2018 (Prokaryotes > Bacteria > Actinomycetota > Salinibacterium)
Derived from the reference map by orthology, which does not show that the pathway is active here.
Only part of this genome's gene assignments is listed here.
Class: Metabolism > Xenobiotics biodegradation and metabolism

Reactions:
- Catechol => 2-Hydroxymuconate semialdehyde. Catechol + Oxygen <=> 2-Hydroxymuconate semialdehyde (R00816, EC 1.13.11.2). Catalysed by catechol 2,3-dioxygenase: ESZ53_08360.
- 2-Hydroxymuconate semialdehyde => 2-Hydroxymuconate. 2-Hydroxymuconate semialdehyde + NAD+ + H2O <=> 2-Hydroxymuconate + NADH + H+ (R02762, EC 1.2.1.85). Catalysed by aminomuconate-semialdehyde/2-hydroxymuconate-6-semialdehyde dehydrogenase: ESZ53_13890.
- 3-Oxoadipate => 3-Oxoadipyl-CoA. Succinyl-CoA + 3-Oxoadipate <=> Succinate + 3-Oxoadipyl-CoA (R02990, EC 2.8.3.6). Catalysed by 3-oxoadipate CoA-transferase, alpha subunit: ESZ53_10190; 3-oxoadipate CoA-transferase, beta subunit: ESZ53_10195.
- 3-Oxoadipyl-CoA => Succinyl-CoA + Acetyl-CoA. Succinyl-CoA + Acetyl-CoA <=> CoA + 3-Oxoadipyl-CoA (R00829, EC 2.3.1.16). Catalysed by acetyl-CoA acyltransferase: ESZ53_03195, ESZ53_12790.
- Parapyruvate => Pyruvate. Parapyruvate <=> 2 Pyruvate (R00008, EC 4.1.3.17). Catalysed by 4-hydroxy-4-methyl-2-oxoglutarate aldolase: ESZ53_09200.
- 3-Oxopimeloyl-CoA => Glutaryl-CoA. 3-Oxopimeloyl-CoA + CoA <=> Glutaryl-CoA + Acetyl-CoA (R05586, EC 2.3.1.16). Catalysed by acetyl-CoA acyltransferase: ESZ53_03195, ESZ53_12790.
- Glutaryl-CoA => Crotonoyl-CoA. Glutaryl-CoA + Electron-transferring flavoprotein <=> Crotonoyl-CoA + Reduced electron-transferring flavoprotein + CO2 (R02488, EC 1.3.8.6). Catalysed by glutaryl-CoA dehydrogenase: ESZ53_05680.
- Acetoacetyl-CoA => Acetyl-CoA. 2 Acetyl-CoA <=> CoA + Acetoacetyl-CoA (R00238, EC 2.3.1.16, 2.3.1.9). Catalysed by acetyl-CoA C-acetyltransferase: ESZ53_00660; acetyl-CoA acyltransferase: ESZ53_03195, ESZ53_12790.
- 4-Carboxy-4-hydroxy-2-oxoadipate <=> Oxaloacetate + Pyruvate (R00350, EC 4.1.3.17). Catalysed by 4-hydroxy-4-methyl-2-oxoglutarate aldolase: ESZ53_09200.
- 3-Sulfocatechol => 2-Hydroxymuconate. 3-Sulfocatechol + Oxygen + H2O <=> 2-Hydroxymuconate + Sulfite (R07795, EC 1.13.11.2). Catalysed by catechol 2,3-dioxygenase: ESZ53_08360.
